One subsystem of 449673.7 (emmamglass/ProbioticsAndWomensHealth), a genome-scale metabolic model of Bacteroides stercoris ATCC 43183: 17 reactions and 10 genes.
The model file names no subsystems; reactions are grouped by the subsystem or pathway that their identifiers have in BiGG, VMH, KEGG or MetaCyc, so a group may be only a fragment of its pathway.
The model names genes by KEGG entries, such as bun:Bun01g_17780. These are probably homologs, not this organism's own genes.

1. Isopropylmalate Isomerase, EC 4.2.1.33
   3-Isopropylmalate <-> H2O + 2-Isopropylmaleate  (cytosol)
   Genes: bun:Bun01g_17780 or bis:DXK01_021505

2. Isopropylmalate Isomerase, EC 4.2.1.33
   2-Isopropylmalate <-> 2-Isopropylmaleate + H2O  (cytosol)
   Genes: bun:Bun01g_17780 or bis:DXK01_021505

3. Dihydroxy-Acid Dehydratase, EC 4.2.1.9
   2,3-Dihydroxy-3-methylvalerate -> 3MOP + H2O  (cytosol)
   Genes: bun:Bun01g_37780

4. (S)-2-acetolactate pyruvate-lyase (carboxylating), EC 2.2.1.6, 4.1.3.18
   2 Pyruvate + H+ -> CO2 + (2S)-2-hydroxy-2-methyl-3-oxobutanoate  (cytosol)
   Genes: bhl:Bache_3321 or bhl:Bache_3322

5. (R)-2,3-Dihydroxy-3-methylbutanoate:NADP+ oxidoreductase (isomerizing), EC 1.1.1.86
   NADPH + H+ + (2S)-2-hydroxy-2-methyl-3-oxobutanoate <-> NADP + (2R)-2,3-dihydroxy-3-methylbutanoate  (cytosol)
   Genes: bun:Bun01g_37740

6. (R)-2,3-Dihydroxy-3-methylbutanoate hydro-lyase, EC 4.2.1.9
   (2R)-2,3-dihydroxy-3-methylbutanoate -> 3-Methyl-2-oxobutanoate + H2O  (cytosol)
   Genes: bun:Bun01g_37780

7. 2-Isopropylmalate Synthase, EC 2.3.3.13, 4.1.3.12
   H2O + Acetyl-CoA + 3-Methyl-2-oxobutanoate -> CoA + H+ + 2-Isopropylmalate  (cytosol)
   Genes: acel:acsn021_37080 or bun:Bun01g_17770

8. (S)-2-Acetolactate methylmutase, EC 1.1.1.86, 5.4.99.3
   (2S)-2-hydroxy-2-methyl-3-oxobutanoate <-> 2-Oxo-3-hydroxyisovalerate  (cytosol)
   Genes: bun:Bun01g_37740

9. (R)-2,3-Dihydroxy-3-methylbutanoate:NADP+ oxidoreductase, EC 1.1.1.86
   NADP + 2,3-Dihydroxy-isovalerate <-> NADPH + H+ + 2-Oxo-3-hydroxyisovalerate  (cytosol)
   Genes: bun:Bun01g_37740

10. (R)-2,3-Dihydroxy-3-methylpentanoate:NADP+ oxidoreductase, EC 1.1.1.86
   NADP + 2,3-Dihydroxy-3-methylvalerate <-> NADPH + H+ + (R)-3-Hydroxy-3-methyl-2-oxopentanoate  (cytosol)
   Genes: bun:Bun01g_37740

11. (S)-2-Aceto-2-hydroxybutanoate:NADP+ oxidoreductase (isomerizing), EC 1.1.1.86, 5.4.99.3
   2-Aceto-2-hydroxybutanoate <-> (R)-3-Hydroxy-3-methyl-2-oxopentanoate  (cytosol)
   Genes: bun:Bun01g_37740

12. (R)-citramalate synthase, EC 2.3.1.182
   H2O + Pyruvate + Acetyl-CoA -> CoA + H+ + D-Citramalate  (cytosol)
   Genes: bhf:C3V43_06830

13. (R)-2-Methylmalate Hydro-Lyase, EC 4.2.1.35
   D-Citramalate <-> H2O + Citraconate  (cytosol)
   Genes: bun:Bun01g_17780 or bis:DXK01_021505

14. 2-methylmaleate hydratase
   Citraconate + H2O <-> D-erythro-3-Methylmalate  (cytosol)
   Genes: bun:Bun01g_17780 or bis:DXK01_021505

15. (2R,3S)-3-methylmalate:NAD+ oxidoreductase, EC 1.1.1.85
   NAD + D-erythro-3-Methylmalate -> NADH + CO2 + 2-Oxobutyrate  (cytosol)
   Genes: bun:Bun01g_17820

16. Acetolactate Synthase, EC 2.2.1.6
   Pyruvate + H+ + 2-Oxobutyrate <-> CO2 + 2-Aceto-2-hydroxybutanoate  (cytosol)
   Genes: bhl:Bache_3321 or bhl:Bache_3322

17. (2R,3S)-3-isopropylmalate:NAD+ oxidoreductase, EC 1.1.1.85
   NAD + 3-Isopropylmalate <-> 2-isopropyl-3-oxosuccinate + NADH + H+  (cytosol)
   Genes: bun:Bun01g_17820

Genes: bun:Bun01g_17780, bis:DXK01_021505, bun:Bun01g_37780, bhl:Bache_3321, bhl:Bache_3322, acel:acsn021_37080, bun:Bun01g_17770, bun:Bun01g_37740, bhf:C3V43_06830, bun:Bun01g_17820

Subsystem: Valine, leucine and isoleucine biosynthesis